Beta-alanine metabolism in Desulfovibrio desulfuricans subsp desulfuricans str ATCC 27774
Subsystem of AGORA2 Desulfovibrio desulfuricans subsp desulfuricans str ATCC 27774, a genome-scale metabolic model of Desulfovibrio desulfuricans subsp desulfuricans str ATCC 27774, version 2.01. It holds 5 reactions and 8 genes.

1. Aminobutyraldehyde Dehydrogenase (ABUTD), EC 1.2.1.-, 1.2.1.19, 1.2.1.3
   4-Aminobutanal + H2O + NAD+ -> 4-Aminobutanoate + 2 H+ + NADH  (cytosol)
   Genes: (WP_012625311.1 or WP_012625601.1 or DDES_RS08860) or (WP_015939275.1 or DDES_RS11935)

2. 4-Aminobutyraldehyde:nad[c]+ oxidoreductase (ABUTR), EC 1.2.1.3
   4-Aminobutanal + H2O + NADP+ <-> 4-Aminobutanoate + 2 H+ + NADPH  (cytosol)
   Genes: WP_012625311.1 or DDES_RS08860 or WP_012625601.1

3. Aspartate 1-Decarboxylase (ASP1DC), EC 4.1.1.11, 4.1.1.15
   L-aspartate + H+ -> beta-alanine + CO2  (cytosol)
   Genes: 525146.4.1162.peg

4. beta-Alanyl-CoA cmmonia-lyase (BACOAAL)
   beta-Alanyl-CoA <-> H+ + Ammonium + acryloyl-CoA(4-)  (cytosol)
   Genes: DDES_RS05765 or WP_012624725.1

5. Beta-Aminopropion Aldehyde:NAD+ Oxidoreductase (BAMPPALDOX)
   beta-Aminopropion aldehyde + H2O + NAD+ -> beta-alanine + 2 H+ + NADH  (cytosol)
   Genes: WP_012625311.1 or DDES_RS08860 or WP_012625601.1

Genes: WP_012625311.1, WP_012625601.1, DDES_RS08860, WP_015939275.1, DDES_RS11935, 525146.4.1162.peg, DDES_RS05765, WP_012624725.1